Cardiolipin Biosynthesis CL(22:5(4Z,7Z,10Z,13Z,16Z)/18:0/18:2(9Z,12Z)/20:3(11Z,14Z,17Z)) (SMP0238949)

Organism: Homo sapiens
Category: Metabolite Pathway / Metabolic

Summary:
Cardiolipin (CL) is an important component of the inner mitochondrial membrane where it constitutes about 20% of the total lipid composition. It is essential for the optimal function of numerous enzymes that are involved in mitochondrial energy metabolism (Wikipedia). Cardiolipin biosynthesis occurs mainly in the mitochondria, but there also exists an alternative synthesis route for CDP-diacylglycerol that takes place in the endoplasmic reticulum. This second route may supplement this pathway. All membrane-localized enzymes are coloured dark green in the image. First, dihydroxyacetone phosphate (or glycerone phosphate) from glycolysis is used by the cytosolic enzyme glycerol-3-phosphate dehydrogenase [NAD(+)] to synthesize sn-glycerol 3-phosphate. Second, the mitochondrial outer membrane enzyme glycerol-3-phosphate acyltransferase esterifies an acyl-group to the sn-1 position of sn-glycerol 3-phosphate to form 1-acyl-sn-glycerol 3-phosphate (lysophosphatidic acid or LPA). Third, the enzyme 1-acyl-sn-glycerol-3-phosphate acyltransferase converts LPA into phosphatidic acid (PA or 1,2-diacyl-sn-glycerol 3-phosphate) by esterifying an acyl-group to the sn-2 position of the glycerol backbone. PA is then transferred to the inner mitochondrial membrane to continue cardiolipin synthesis. Fourth, magnesium-dependent phosphatidate cytidylyltransferase catalyzes the conversion of PA into CDP-diacylglycerol. Fifth, CDP-diacylglycerol--glycerol-3-phosphate 3-phosphatidyltransferase synthesizes phosphatidylglycerophosphate (PGP). Sixth, phosphatidylglycerophosphatase and protein-tyrosine phosphatase dephosphorylates PGP to form phosphatidylglycerol (PG). Last, cardiolipin synthase catalyzes the synthesis of cardiolipin by transferring a phosphatidyl group from a second CDP-diacylglycerol to PG. It requires a divalent metal cation cofactor.

Reactions among these elements:
1. Dihydroxyacetone phosphate + NADH => Glycerol 3-phosphate + NAD; catalyst: Glycerol-3-phosphate dehydrogenase [NAD(+)], cytoplasmic (GPD1)
2. Osbondoyl-CoA + Glycerol 3-phosphate => Coenzyme A + LysoPA(22:5(4Z,7Z,10Z,13Z,16Z)/0:0); catalyst: Glycerol-3-phosphate acyltransferase (GPAM)
3. LysoPA(22:5(4Z,7Z,10Z,13Z,16Z)/0:0) + Stearoyl-CoA => PA(22:5(4Z,7Z,10Z,13Z,16Z)/18:0) + Coenzyme A; catalyst: 1-Acyl-sn-glycerol-3-phosphate acyltransferase epsilon (AGPAT5)
4. Cytidine triphosphate + PA(22:5(4Z,7Z,10Z,13Z,16Z)/18:0) => Pyrophosphate + CDP-DG(22:5(4Z,7Z,10Z,13Z,16Z)/18:0); catalyst: Phosphatidate cytidylyltransferase 2 (CDS2)
5. CDP-DG(22:5(4Z,7Z,10Z,13Z,16Z)/18:0) + Glycerol 3-phosphate => PGP(22:5(4Z,7Z,10Z,13Z,16Z)/18:0) + Cytidine monophosphate; catalyst: CDP-diacylglycerol--glycerol-3-phosphate 3-phosphatidyltransferase, mitochondrial (PGS1)

Proteins:
Glycerol-3-phosphate dehydrogenase [NAD(+)], cytoplasmic (GPD1, P21695); 1-Acyl-sn-glycerol-3-phosphate acyltransferase epsilon (AGPAT5, Q9NUQ2); Phosphatidate cytidylyltransferase 2 (CDS2, O95674); CDP-diacylglycerol--glycerol-3-phosphate 3-phosphatidyltransferase, mitochondrial (PGS1, Q32NB8); Phosphatidylglycerophosphatase and protein-tyrosine phosphatase 1 (PTPMT1, Q8WUK0); Cardiolipin synthase (CRLS1, Q9UJA2); Glycerol-3-phosphate acyltransferase

Genes in the diagram:
GPAM

Metabolites:
CDP-DG(22:5(4Z,7Z,10Z,13Z,16Z)/18:0); Coenzyme A; Cytidine monophosphate; Cytidine triphosphate; Dihydroxyacetone phosphate; Glycerol 3-phosphate; Hydrogen Ion; LysoPA(22:5(4Z,7Z,10Z,13Z,16Z)/0:0); NAD; NADH; Osbondoyl-CoA; PA(22:5(4Z,7Z,10Z,13Z,16Z)/18:0); PG(16:0/16:0); PGP(22:5(4Z,7Z,10Z,13Z,16Z)/18:0); Phosphate; Pyrophosphate; Stearoyl-CoA; Water

References:
PMID 16678169, PMID 21173190, PMID 22409430, PMID 16460752, PMID 24549054, PMID 7772607, PMID 14702039, PMID 17974005